Synthesis and degradation of ketone bodies in Arthrospira platensis (strain NIES-39 / IAM M-135)
Subsystem of Path2Models BMID000000142389, a genome-scale metabolic model of Arthrospira platensis (strain NIES-39 / IAM M-135). It holds 1 reaction and 1 gene.
The model assigns no subsystems; reactions are grouped by the KEGG pathway of their KEGG reaction, so a group may be only a fragment of its pathway. Arrows are two-way because the pipeline did not curate directions.

- CoA + acetoacetyl-CoA(4-) <-> 2 acetyl-CoA(4-) in the intracellular. Acetyl-CoA:acetyl-CoA C-acetyltransferase (EC 2.3.1.16, 2.3.1.9), encoded by NIES39_L00350.